One subsystem of v4.1.2 (Halion1/dFBA-Y.lipo), a genome-scale metabolic model of Yarrowia lipolytica: 3 reactions and 3 genes.

reaction | equation | compartment | EC | gene rule | PMID
beta-1,4 mannosyltransferase | GDP-alpha-D-mannose + N,N'-diacetylchitobiosyldiphosphodolichol → beta-D-mannosyldiacetylchitobiosyldiphosphodolichol + GDP | cytoplasm | 2.4.1.142 | YALI0E34133g | 6368538
dolichol kinase | CTP + dolichol → CDP + dolichyl phosphate + H+ | cytoplasm | 2.7.1.108 | YALI0E18942g | -
dolichyl-phosphate D-mannosyltransferase | dolichyl phosphate [cytoplasm] + GDP-alpha-D-mannose [cytoplasm] → dolichyl D-mannosyl phosphate [endoplasmic reticulum] + GDP [cytoplasm] | several | 2.4.1.83 | YALI0D06281g | -

Subsystem: N-Glycan biosynthesis